One subsystem of Mus musculus (SchroederLabWSU/ecMMU1868-TPS), a genome-scale metabolic model of Mus musculus: 488 reactions and 114 genes (part 3 of 3).

- 3,5-Cyclic Guanosine Monophosphate [Golgi] + H2O [Golgi] + 0.0743476 prot_B2LYU5 [cytoplasm] → Guanosine-5'-Monophosphate [Golgi] + H+ [Golgi]. 3',5'-cyclic-nucleotide phosphodiesterase, Golgi (EC 3.1.4.17, 3.1.4.35), encoded by Pde10a.
- ATP + H+ + 10.4643 prot_A0A494B923 + Sulfate → 5-Adenylyl Sulfate + Diphosphate in the cytoplasm. Sulfate adenylyltransferase (EC 2.7.7.4), encoded by Papss2.
- 5-Adenylyl Sulfate + ATP + 2.08729 prot_A0A494B923 → ADP + H+ + 3'-Phosphoadenylyl Sulfate in the cytoplasm. Adenylyl-sulfate kinase (EC 2.7.1.25), encoded by Papss2.
- H2O + 3'-Phosphoadenylyl Sulfate + 0.441591 prot_A0A1B0GRV0 → 5-Adenylyl Sulfate + Orthophosphate in the cytoplasm. 3'-Phospho-5'-adenylyl sulfate 3'-phosphohydrolase (EC 3.1.3.7), encoded by Bpnt1.
- 5-Adenylyl Sulfate + ATP + 0.142988 prot_A0A0G2JFK8 → ADP + H+ + 3'-Phosphoadenylyl Sulfate in the cytoplasm. Adenylyl-sulfate kinase (EC 2.7.1.25), encoded by Papss1.
- ATP + H+ + 12.2655 prot_A0A0G2JFK8 + Sulfate → 5-Adenylyl Sulfate + Diphosphate in the cytoplasm. Sulfate adenylyltransferase (EC 2.7.7.4), encoded by Papss1.
- ATP + 0.0424108 prot_A0A1D5RLH9 + Thymidine → ADP + Deoxythymidine-5'-Phosphate + H+ in the cytoplasm. Thymidine kinase (ATP:thymidine) (EC 2.7.1.145, 2.7.1.21), encoded by Tk2.
- ATP + 0.0277857 prot_A0A1S6GWJ3 + Thymidine → ADP + Deoxythymidine-5'-Phosphate + H+ in the cytoplasm. Thymidine kinase (ATP:thymidine) (EC 2.7.1.145, 2.7.1.21), encoded by Tk1.
- AMP [mitochondrion] + GTP [mitochondrion] + 0.106191 prot_F6RP11 [cytoplasm] → ADP [mitochondrion] + GDP [mitochondrion]. Adentylate kinase  GTP (EC 2.7.4.10, 2.7.4.4), encoded by Ak3.
- ADP [mitochondrion] + GDP [mitochondrion] + 0.0988376 prot_F6RP11 [cytoplasm] → AMP [mitochondrion] + GTP [mitochondrion]. Adentylate kinase  GTP (reversible) (EC 2.7.4.10, 2.7.4.4), encoded by Ak3.
- ADP [mitochondrion] + GTP [mitochondrion] + 0.00245364 prot_A0A494B9P5 [cytoplasm] → ATP [mitochondrion] + GDP [mitochondrion]. Nucleoside-diphosphate kinase (ATP:GDP), mitochondrial (reversible) (EC 2.7.4.6), encoded by Nme4.
- ATP [mitochondrion] + GDP [mitochondrion] + 0.00245364 prot_A0A494B9P5 [cytoplasm] → ADP [mitochondrion] + GTP [mitochondrion]. Nucleoside-diphosphate kinase (ATP:GDP), mitochondrial (EC 2.7.4.6), encoded by Nme4.
- ADP [mitochondrion] + GTP [mitochondrion] + 43.0508 prot_A0A0G2JDJ4 [cytoplasm] → ATP [mitochondrion] + GDP [mitochondrion]. Nucleoside-diphosphate kinase (ATP:GDP), mitochondrial (reversible) (EC 2.7.4.6), encoded by Nme6.
- ATP [mitochondrion] + GDP [mitochondrion] + 33.7706 prot_A0A0G2JDJ4 [cytoplasm] → ADP [mitochondrion] + GTP [mitochondrion]. Nucleoside-diphosphate kinase (ATP:GDP), mitochondrial (EC 2.7.4.6), encoded by Nme6.
- Cytidine 5'-Monophosphate [nucleus] + Deoxyguanosine-5'-Triphosphate [nucleus] + 0.0262334 prot_D6RIL5 [cytoplasm] → Cytidine-5'-DIphosphate [nucleus] + Deoxyguanosine-5'-Diphosphate [nucleus]. Cytidylate kinase (CMP,dGTP),nuclear, encoded by Cmpk1.
- Cytidine-5'-DIphosphate [nucleus] + Deoxyguanosine-5'-Diphosphate [nucleus] + 0.0250332 prot_D6RIL5 [cytoplasm] → Cytidine 5'-Monophosphate [nucleus] + Deoxyguanosine-5'-Triphosphate [nucleus]. Cytidylate kinase (CMP,dGTP),nuclear (reversible), encoded by Cmpk1.
- ATP [nucleus] + Cytidine 5'-Monophosphate [nucleus] + 0.0262334 prot_D6RIL5 [cytoplasm] → ADP [nucleus] + Cytidine-5'-DIphosphate [nucleus]. Cytidylate kinase (CMP),nuclear (EC 2.7.4.14, 2.7.4.25), encoded by Cmpk1.
- ADP [nucleus] + Cytidine-5'-DIphosphate [nucleus] + 0.0250332 prot_D6RIL5 [cytoplasm] → ATP [nucleus] + Cytidine 5'-Monophosphate [nucleus]. Cytidylate kinase (CMP),nuclear (reversible) (EC 2.7.4.14, 2.7.4.25), encoded by Cmpk1.
- Cytidine 5'-Monophosphate [nucleus] + GTP [nucleus] + 0.0262334 prot_D6RIL5 [cytoplasm] → Cytidine-5'-DIphosphate [nucleus] + GDP [nucleus]. Cytidylate kinase (CMP),nuclear, encoded by Cmpk1.
- Cytidine-5'-DIphosphate [nucleus] + Deoxycytidine-5'-Diphosphate [nucleus] + 0.0250332 prot_D6RIL5 [cytoplasm] → Cytidine-5'-Triphosphate [nucleus] + Deoxycytidylic Acid [nucleus]. Cytidylate kinase (dCMP,CTP),nuclear (reversible), encoded by Cmpk1.
- Cytidine-5'-Triphosphate [nucleus] + Deoxycytidylic Acid [nucleus] + 0.0297953 prot_D6RIL5 [cytoplasm] → Cytidine-5'-DIphosphate [nucleus] + Deoxycytidine-5'-Diphosphate [nucleus]. Cytidylate kinase (dCMP,CTP),nuclear, encoded by Cmpk1.
- Cytidine-5'-DIphosphate [nucleus] + GDP [nucleus] + 0.0250332 prot_D6RIL5 [cytoplasm] → Cytidine 5'-Monophosphate [nucleus] + GTP [nucleus]. Cytidylate kinase (CMP),nuclear (reversible), encoded by Cmpk1.
- Cytidine 5'-Monophosphate [nucleus] + Cytidine-5'-Triphosphate [nucleus] + 0.0262334 prot_D6RIL5 [cytoplasm] → 2 Cytidine-5'-DIphosphate [nucleus]. Cytidylate kinase (CMP,CTP),nuclear, encoded by Cmpk1.
- 2 Cytidine-5'-DIphosphate [nucleus] + 0.0250332 prot_D6RIL5 [cytoplasm] → Cytidine 5'-Monophosphate [nucleus] + Cytidine-5'-Triphosphate [nucleus]. Cytidylate kinase (CMP,CTP),nuclear (reversible), encoded by Cmpk1.
- Cytidine 5'-Monophosphate [nucleus] + 0.0262334 prot_D6RIL5 [cytoplasm] + Uridine-5'-TrIphosphate [nucleus] → Cytidine-5'-DIphosphate [nucleus] + Uridine Diphosphate [nucleus]. Cytidylate kinase (CMP,UTP),nuclear, encoded by Cmpk1.
- Cytidine-5'-DIphosphate [nucleus] + 0.0250332 prot_D6RIL5 [cytoplasm] + Uridine Diphosphate [nucleus] → Cytidine 5'-Monophosphate [nucleus] + Uridine-5'-TrIphosphate [nucleus]. Cytidylate kinase (CMP,UTP),nuclear (reversible), encoded by Cmpk1.
- Cytidine 5'-Monophosphate [nucleus] + Deoxyadenosine Triphosphate [nucleus] + 0.0262334 prot_D6RIL5 [cytoplasm] → Cytidine-5'-DIphosphate [nucleus] + Deoxyadenosine Diphosphate [nucleus]. Cytidylate kinase (CMP,dATP),nuclear, encoded by Cmpk1.
- Cytidine-5'-DIphosphate [nucleus] + Deoxyadenosine Diphosphate [nucleus] + 0.0250332 prot_D6RIL5 [cytoplasm] → Cytidine 5'-Monophosphate [nucleus] + Deoxyadenosine Triphosphate [nucleus]. Cytidylate kinase (CMP,dATP),nuclear (reversible), encoded by Cmpk1.
- Cytidine 5'-Monophosphate [nucleus] + Deoxycytidine-5'-Triphosphate [nucleus] + 0.0262334 prot_D6RIL5 [cytoplasm] → Cytidine-5'-DIphosphate [nucleus] + Deoxycytidine-5'-Diphosphate [nucleus]. Cytidylate kinase (CMP,dCTP),nuclear, encoded by Cmpk1.
- Cytidine-5'-DIphosphate [nucleus] + Deoxycytidine-5'-Diphosphate [nucleus] + 0.0250332 prot_D6RIL5 [cytoplasm] → Cytidine 5'-Monophosphate [nucleus] + Deoxycytidine-5'-Triphosphate [nucleus]. Cytidylate kinase (CMP,dCTP),nuclear (reversible), encoded by Cmpk1.
- Deoxycytidylic Acid [nucleus] + Deoxycytidine-5'-Triphosphate [nucleus] + 0.031905 prot_D6RIL5 [cytoplasm] → 2 Deoxycytidine-5'-Diphosphate [nucleus]. Cytidylate kinase (dCMP,dCTP),nuclear, encoded by Cmpk1.
- Deoxycytidine-5'-Diphosphate [nucleus] + Deoxyguanosine-5'-Diphosphate [nucleus] + 0.197599 prot_D6RIL5 [cytoplasm] → Deoxycytidylic Acid [nucleus] + Deoxyguanosine-5'-Triphosphate [nucleus]. Cytidylate kinase (dCMP,dGTP),nuclear (reversible), encoded by Cmpk1.
- Deoxycytidylic Acid [nucleus] + Deoxyguanosine-5'-Triphosphate [nucleus] + 0.031905 prot_D6RIL5 [cytoplasm] → Deoxycytidine-5'-Diphosphate [nucleus] + Deoxyguanosine-5'-Diphosphate [nucleus]. Cytidylate kinase (dCMP,dGTP),nuclear, encoded by Cmpk1.
- 2 Deoxycytidine-5'-Diphosphate [nucleus] + 0.197599 prot_D6RIL5 [cytoplasm] → Deoxycytidylic Acid [nucleus] + Deoxycytidine-5'-Triphosphate [nucleus]. Cytidylate kinase (dCMP,dCTP),nuclear (reversible), encoded by Cmpk1.
- Deoxyadenosine Triphosphate [nucleus] + Deoxycytidylic Acid [nucleus] + 0.031905 prot_D6RIL5 [cytoplasm] → Deoxyadenosine Diphosphate [nucleus] + Deoxycytidine-5'-Diphosphate [nucleus]. Cytidylate kinase (dCMP,dATP),nuclear, encoded by Cmpk1.
- Deoxyadenosine Diphosphate [nucleus] + Deoxycytidine-5'-Diphosphate [nucleus] + 0.049747 prot_D6RIL5 [cytoplasm] → Deoxyadenosine Triphosphate [nucleus] + Deoxycytidylic Acid [nucleus]. Cytidylate kinase (dCMP,dATP),nuclear (reversible), encoded by Cmpk1.
- ADP [nucleus] + Deoxyadenosine Triphosphate [nucleus] + 0.00217906 prot_B0LAA8 [cytoplasm] + 0.00187743 prot_Q5NC80 [cytoplasm] → ATP [nucleus] + Deoxyadenosine Diphosphate [nucleus]. Nucleoside-diphosphate kinase (ATP:dADP), nuclear (reversible) (EC 2.7.4.6), encoded by Nme2 and Nme1.
- ATP [nucleus] + Deoxyadenosine Diphosphate [nucleus] + 0.00217906 prot_B0LAA8 [cytoplasm] + 0.00187743 prot_Q5NC80 [cytoplasm] → ADP [nucleus] + Deoxyadenosine Triphosphate [nucleus]. Nucleoside-diphosphate kinase (ATP:dADP), nuclear (EC 2.7.4.6), encoded by Nme2 and Nme1.
- ADP [nucleus] + Deoxyadenosine Triphosphate [nucleus] + 0.00217906 prot_B0LAA8 [cytoplasm] + 0.00187743 prot_Q5NC80 [cytoplasm] → ATP [nucleus] + Deoxyadenosine Diphosphate [nucleus]. Nucleoside-diphosphate kinase (ATP:dADP), nuclear (reversible) (EC 2.7.4.6), encoded by Nme1 and Nme2.
- ATP [nucleus] + Deoxyadenosine Diphosphate [nucleus] + 0.00217906 prot_B0LAA8 [cytoplasm] + 0.00187743 prot_Q5NC80 [cytoplasm] → ADP [nucleus] + Deoxyadenosine Triphosphate [nucleus]. Nucleoside-diphosphate kinase (ATP:dADP), nuclear (EC 2.7.4.6), encoded by Nme1 and Nme2.
- Deoxyadenosine Triphosphate [nucleus] + 0.0442202 prot_D6RIL5 [cytoplasm] + Uridine-5'-Monophosphate [nucleus] → Deoxyadenosine Diphosphate [nucleus] + Uridine Diphosphate [nucleus]. UMP kinase (dATP),nuclear, encoded by Cmpk1.
- Deoxyadenosine Diphosphate [nucleus] + 0.0393604 prot_D6RIL5 [cytoplasm] + Uridine Diphosphate [nucleus] → Deoxyadenosine Triphosphate [nucleus] + Uridine-5'-Monophosphate [nucleus]. UMP kinase (dATP),nuclear (reversible), encoded by Cmpk1.
- Cytidine-5'-Triphosphate [nucleus] + 0.0297953 prot_D6RIL5 [cytoplasm] + Uridine-5'-Monophosphate [nucleus] → Cytidine-5'-DIphosphate [nucleus] + Uridine Diphosphate [nucleus]. UMP kinase (CTP),nuclear, encoded by Cmpk1.
- ATP [nucleus] + Cytidine-5'-DIphosphate [nucleus] + 0.00217906 prot_B0LAA8 [cytoplasm] + 0.00187743 prot_Q5NC80 [cytoplasm] → ADP [nucleus] + Cytidine-5'-Triphosphate [nucleus]. Nucleoside-diphosphate kinase (ATP:CDP),nuclear (EC 2.7.4.6), encoded by Nme2 and Nme1.
- ADP [nucleus] + Cytidine-5'-Triphosphate [nucleus] + 0.00217906 prot_B0LAA8 [cytoplasm] + 0.00187743 prot_Q5NC80 [cytoplasm] → ATP [nucleus] + Cytidine-5'-DIphosphate [nucleus]. Nucleoside-diphosphate kinase (ATP:CDP),nuclear (reversible) (EC 2.7.4.6), encoded by Nme2 and Nme1.
- ATP [nucleus] + Cytidine-5'-DIphosphate [nucleus] + 0.00217906 prot_B0LAA8 [cytoplasm] + 0.00187743 prot_Q5NC80 [cytoplasm] → ADP [nucleus] + Cytidine-5'-Triphosphate [nucleus]. Nucleoside-diphosphate kinase (ATP:CDP),nuclear (EC 2.7.4.6), encoded by Nme1 and Nme2.
- ADP [nucleus] + Cytidine-5'-Triphosphate [nucleus] + 0.00217906 prot_B0LAA8 [cytoplasm] + 0.00187743 prot_Q5NC80 [cytoplasm] → ATP [nucleus] + Cytidine-5'-DIphosphate [nucleus]. Nucleoside-diphosphate kinase (ATP:CDP),nuclear (reversible) (EC 2.7.4.6), encoded by Nme1 and Nme2.
- Cytidine-5'-DIphosphate [nucleus] + 0.0250332 prot_D6RIL5 [cytoplasm] + Uridine Diphosphate [nucleus] → Cytidine-5'-Triphosphate [nucleus] + Uridine-5'-Monophosphate [nucleus]. UMP kinase (CTP),nuclear (reversible), encoded by Cmpk1.
- 0.0442202 prot_D6RIL5 [cytoplasm] + Uridine-5'-Monophosphate [nucleus] + Uridine-5'-TrIphosphate [nucleus] → 2 Uridine Diphosphate [nucleus]. UMP kinase (UTP),nuclear, encoded by Cmpk1.
- Deoxycytidine-5'-Diphosphate [nucleus] + 0.0393604 prot_D6RIL5 [cytoplasm] + Uridine Diphosphate [nucleus] → Deoxycytidylic Acid [nucleus] + Uridine-5'-TrIphosphate [nucleus]. Cytidylate kinase (dCMP,CTP),nuclear (reversible), encoded by Cmpk1.
- Deoxycytidylic Acid [nucleus] + 0.031905 prot_D6RIL5 [cytoplasm] + Uridine-5'-TrIphosphate [nucleus] → Deoxycytidine-5'-Diphosphate [nucleus] + Uridine Diphosphate [nucleus]. Cytidylate kinase (dCMP,CTP),nuclear, encoded by Cmpk1.
- ADP [nucleus] + Deoxycytidine-5'-Diphosphate [nucleus] + 0.197599 prot_D6RIL5 [cytoplasm] → ATP [nucleus] + Deoxycytidylic Acid [nucleus]. Cytidylate kinase (dCMP),nuclear (reversible) (EC 2.7.4.13, 2.7.4.14, 2.7.4.25), encoded by Cmpk1.
- ATP [nucleus] + Deoxycytidylic Acid [nucleus] + 0.031905 prot_D6RIL5 [cytoplasm] → ADP [nucleus] + Deoxycytidine-5'-Diphosphate [nucleus]. Cytidylate kinase (dCMP),nuclear (EC 2.7.4.13, 2.7.4.14, 2.7.4.25), encoded by Cmpk1.
- Deoxycytidine-5'-Diphosphate [nucleus] + GDP [nucleus] + 0.086775 prot_D6RIL5 [cytoplasm] → Deoxycytidylic Acid [nucleus] + GTP [nucleus]. Cytidylate kinase (dCMP,GTP),nuclear (reversible), encoded by Cmpk1.
- Deoxycytidylic Acid [nucleus] + GTP [nucleus] + 0.031905 prot_D6RIL5 [cytoplasm] → Deoxycytidine-5'-Diphosphate [nucleus] + GDP [nucleus]. Cytidylate kinase (dCMP,GTP),nuclear, encoded by Cmpk1.
- ATP [nucleus] + Deoxycytidine-5'-Diphosphate [nucleus] + 0.00217906 prot_B0LAA8 [cytoplasm] + 0.00187743 prot_Q5NC80 [cytoplasm] → ADP [nucleus] + Deoxycytidine-5'-Triphosphate [nucleus]. Nucleoside-diphosphate kinase (ATP:dCDP), nuclear (EC 2.7.4.6), encoded by Nme2 and Nme1.
- ADP [nucleus] + Deoxycytidine-5'-Triphosphate [nucleus] + 0.00217906 prot_B0LAA8 [cytoplasm] + 0.00187743 prot_Q5NC80 [cytoplasm] → ATP [nucleus] + Deoxycytidine-5'-Diphosphate [nucleus]. Nucleoside-diphosphate kinase (ATP:dCDP), nuclear (reversible) (EC 2.7.4.6), encoded by Nme2 and Nme1.
- ATP [nucleus] + Deoxycytidine-5'-Diphosphate [nucleus] + 0.00217906 prot_B0LAA8 [cytoplasm] + 0.00187743 prot_Q5NC80 [cytoplasm] → ADP [nucleus] + Deoxycytidine-5'-Triphosphate [nucleus]. Nucleoside-diphosphate kinase (ATP:dCDP), nuclear (EC 2.7.4.6), encoded by Nme1 and Nme2.
- ADP [nucleus] + Deoxycytidine-5'-Triphosphate [nucleus] + 0.00217906 prot_B0LAA8 [cytoplasm] + 0.00187743 prot_Q5NC80 [cytoplasm] → ATP [nucleus] + Deoxycytidine-5'-Diphosphate [nucleus]. Nucleoside-diphosphate kinase (ATP:dCDP), nuclear (reversible) (EC 2.7.4.6), encoded by Nme1 and Nme2.
- Deoxycytidine-5'-Diphosphate [nucleus] + 0.0393604 prot_D6RIL5 [cytoplasm] + Uridine Diphosphate [nucleus] → Deoxycytidine-5'-Triphosphate [nucleus] + Uridine-5'-Monophosphate [nucleus]. UMP kinase (dCTP),nuclear (reversible), encoded by Cmpk1.
- Deoxycytidine-5'-Triphosphate [nucleus] + 0.0442202 prot_D6RIL5 [cytoplasm] + Uridine-5'-Monophosphate [nucleus] → Deoxycytidine-5'-Diphosphate [nucleus] + Uridine Diphosphate [nucleus]. UMP kinase (dCTP),nuclear, encoded by Cmpk1.
- Deoxycytidylic Acid [nucleus] + H+ [nucleus] + 0.000107517 prot_Q80US6 [cytoplasm] + Uridine Diphosphate [nucleus] → Deoxycytidine [nucleus] + Uridine-5'-TrIphosphate [nucleus]. Deoxycytidine kinase, nuclear (UTP) (reversible) (EC 2.7.1.74), encoded by Dck.
- ATP [nucleus] + Deoxycytidine [nucleus] + 0.000107517 prot_Q80US6 [cytoplasm] → ADP [nucleus] + Deoxycytidylic Acid [nucleus] + H+ [nucleus]. Deoxycytidine kinase, nuclear (ATP) (EC 2.7.1.145, 2.7.1.213, 2.7.1.74), encoded by Dck.
- ADP [nucleus] + Deoxycytidylic Acid [nucleus] + H+ [nucleus] + 0.000107517 prot_Q80US6 [cytoplasm] → ATP [nucleus] + Deoxycytidine [nucleus]. Deoxycytidine kinase, nuclear (ATP) (reversible) (EC 2.7.1.145, 2.7.1.213, 2.7.1.74), encoded by Dck.
- Deoxycytidine [nucleus] + 0.000107517 prot_Q80US6 [cytoplasm] + Uridine-5'-TrIphosphate [nucleus] → Deoxycytidylic Acid [nucleus] + H+ [nucleus] + Uridine Diphosphate [nucleus]. Deoxycytidine kinase, nuclear (UTP) (EC 2.7.1.74), encoded by Dck.
- ATP [nucleus] + 0.00217906 prot_B0LAA8 [cytoplasm] + 0.00187743 prot_Q5NC80 [cytoplasm] + Uridine Diphosphate [nucleus] → ADP [nucleus] + Uridine-5'-TrIphosphate [nucleus]. Nucleoside-diphosphate kinase (ATP:UDP), nuclear (EC 2.7.4.6), encoded by Nme2 and Nme1.
- ADP [nucleus] + 0.00217906 prot_B0LAA8 [cytoplasm] + 0.00187743 prot_Q5NC80 [cytoplasm] + Uridine-5'-TrIphosphate [nucleus] → ATP [nucleus] + Uridine Diphosphate [nucleus]. Nucleoside-diphosphate kinase (ATP:UDP), nuclear (reversible) (EC 2.7.4.6), encoded by Nme2 and Nme1.
- ATP [nucleus] + 0.00217906 prot_B0LAA8 [cytoplasm] + 0.00187743 prot_Q5NC80 [cytoplasm] + Uridine Diphosphate [nucleus] → ADP [nucleus] + Uridine-5'-TrIphosphate [nucleus]. Nucleoside-diphosphate kinase (ATP:UDP), nuclear (EC 2.7.4.6), encoded by Nme1 and Nme2.
- ADP [nucleus] + 0.00217906 prot_B0LAA8 [cytoplasm] + 0.00187743 prot_Q5NC80 [cytoplasm] + Uridine-5'-TrIphosphate [nucleus] → ATP [nucleus] + Uridine Diphosphate [nucleus]. Nucleoside-diphosphate kinase (ATP:UDP), nuclear (reversible) (EC 2.7.4.6), encoded by Nme1 and Nme2.
- 0.0393604 prot_D6RIL5 [cytoplasm] + 2 Uridine Diphosphate [nucleus] → Uridine-5'-Monophosphate [nucleus] + Uridine-5'-TrIphosphate [nucleus]. UMP kinase (UTP),nuclear (reversible), encoded by Cmpk1.
- GTP [nucleus] + 0.0442202 prot_D6RIL5 [cytoplasm] + Uridine-5'-Monophosphate [nucleus] → GDP [nucleus] + Uridine Diphosphate [nucleus]. UMP kinase (GTP),nuclear, encoded by Cmpk1.
- ATP [nucleus] + GDP [nucleus] + 0.00217906 prot_B0LAA8 [cytoplasm] + 0.00187743 prot_Q5NC80 [cytoplasm] → ADP [nucleus] + GTP [nucleus]. Nucleoside-diphosphate kinase (ATP:GDP), nuclear (EC 2.7.4.6), encoded by Nme2 and Nme1.
- ADP [nucleus] + GTP [nucleus] + 0.00217906 prot_B0LAA8 [cytoplasm] + 0.00187743 prot_Q5NC80 [cytoplasm] → ATP [nucleus] + GDP [nucleus]. Nucleoside-diphosphate kinase (ATP:GDP), nuclear (reversible) (EC 2.7.4.6), encoded by Nme2 and Nme1.
- ATP [nucleus] + GDP [nucleus] + 0.00217906 prot_B0LAA8 [cytoplasm] + 0.00187743 prot_Q5NC80 [cytoplasm] → ADP [nucleus] + GTP [nucleus]. Nucleoside-diphosphate kinase (ATP:GDP), nuclear (EC 2.7.4.6), encoded by Nme1 and Nme2.
- ADP [nucleus] + GTP [nucleus] + 0.00217906 prot_B0LAA8 [cytoplasm] + 0.00187743 prot_Q5NC80 [cytoplasm] → ATP [nucleus] + GDP [nucleus]. Nucleoside-diphosphate kinase (ATP:GDP), nuclear (reversible) (EC 2.7.4.6), encoded by Nme1 and Nme2.
- GDP [nucleus] + 0.0393604 prot_D6RIL5 [cytoplasm] + Uridine Diphosphate [nucleus] → GTP [nucleus] + Uridine-5'-Monophosphate [nucleus]. UMP kinase (GTP),nuclear (reversible), encoded by Cmpk1.
- Deoxyguanosine-5'-Triphosphate [nucleus] + 0.0442202 prot_D6RIL5 [cytoplasm] + Uridine-5'-Monophosphate [nucleus] → Deoxyguanosine-5'-Diphosphate [nucleus] + Uridine Diphosphate [nucleus]. UMP kinase (dGTP),nuclear, encoded by Cmpk1.
- ATP [nucleus] + Deoxyguanosine-5'-Diphosphate [nucleus] + 0.00217906 prot_B0LAA8 [cytoplasm] + 0.00187743 prot_Q5NC80 [cytoplasm] → ADP [nucleus] + Deoxyguanosine-5'-Triphosphate [nucleus]. Nucleoside-diphosphate kinase (ATP:dGDP), nuclear (EC 2.7.4.6), encoded by Nme2 and Nme1.
- ADP [nucleus] + Deoxyguanosine-5'-Triphosphate [nucleus] + 0.00217906 prot_B0LAA8 [cytoplasm] + 0.00187743 prot_Q5NC80 [cytoplasm] → ATP [nucleus] + Deoxyguanosine-5'-Diphosphate [nucleus]. Nucleoside-diphosphate kinase (ATP:dGDP), nuclear (reversible) (EC 2.7.4.6), encoded by Nme2 and Nme1.
- ATP [nucleus] + Deoxyguanosine-5'-Diphosphate [nucleus] + 0.00217906 prot_B0LAA8 [cytoplasm] + 0.00187743 prot_Q5NC80 [cytoplasm] → ADP [nucleus] + Deoxyguanosine-5'-Triphosphate [nucleus]. Nucleoside-diphosphate kinase (ATP:dGDP), nuclear (EC 2.7.4.6), encoded by Nme1 and Nme2.
- ADP [nucleus] + Deoxyguanosine-5'-Triphosphate [nucleus] + 0.00217906 prot_B0LAA8 [cytoplasm] + 0.00187743 prot_Q5NC80 [cytoplasm] → ATP [nucleus] + Deoxyguanosine-5'-Diphosphate [nucleus]. Nucleoside-diphosphate kinase (ATP:dGDP), nuclear (reversible) (EC 2.7.4.6), encoded by Nme1 and Nme2.
- Deoxyguanosine-5'-Diphosphate [nucleus] + 0.0393604 prot_D6RIL5 [cytoplasm] + Uridine Diphosphate [nucleus] → Deoxyguanosine-5'-Triphosphate [nucleus] + Uridine-5'-Monophosphate [nucleus]. UMP kinase (dGTP),nuclear (reversible), encoded by Cmpk1.
- ATP [nucleus] + 0.0442202 prot_D6RIL5 [cytoplasm] + Uridine-5'-Monophosphate [nucleus] → ADP [nucleus] + Uridine Diphosphate [nucleus]. UMP kinase  nuclear (EC 2.7.4.14, 2.7.4.22, 2.7.4.4), encoded by Cmpk1.
- ADP [nucleus] + 0.0393604 prot_D6RIL5 [cytoplasm] + Uridine Diphosphate [nucleus] → ATP [nucleus] + Uridine-5'-Monophosphate [nucleus]. UMP kinase  nuclear (reversible) (EC 2.7.4.14, 2.7.4.22, 2.7.4.4), encoded by Cmpk1.
- Deoxycytidine [nucleus] + H2O [nucleus] + H+ [nucleus] + 4.1859 prot_E0CXQ9 [cytoplasm] → Deoxyuridine [nucleus] + Ammonium [nucleus]. Deoxycytidine deaminase, nuclear (EC 3.5.4.5), encoded by Aicda.
- ATP [mitochondrion] + Deoxycytidine [mitochondrion] + 0.915963 prot_standard [cytoplasm] → ADP [mitochondrion] + Deoxycytidylic Acid [mitochondrion] + H+ [mitochondrion]. Deoxycytidine kinase, mitochondrial (ATP) (EC 2.7.1.145, 2.7.1.213, 2.7.1.74), no gene assigned.
- ADP [mitochondrion] + Deoxycytidylic Acid [mitochondrion] + H+ [mitochondrion] + 0.915963 prot_standard [cytoplasm] → ATP [mitochondrion] + Deoxycytidine [mitochondrion]. Deoxycytidine kinase, mitochondrial (ATP) (reversible) (EC 2.7.1.145, 2.7.1.213, 2.7.1.74), no gene assigned.
- ATP + Deoxyuridine + 1.47841 prot_A0A1S6GWJ3 → ADP + Deoxyuridine-5'-Monophosphate + H+ in the cytoplasm. Deoxyuridine kinase (ATP:Deoxyuridine) (EC 2.7.1.145, 2.7.1.21), encoded by Tk1.
- ATP + Deoxyuridine + 0.0447505 prot_A0A1D5RLH9 → ADP + Deoxyuridine-5'-Monophosphate + H+ in the cytoplasm. Deoxyuridine kinase (ATP:Deoxyuridine) (EC 2.7.1.145, 2.7.1.21), encoded by Tk2.
- ATP [mitochondrion] + Deoxyuridine [mitochondrion] + 0.0447505 prot_A0A1D5RLH9 [cytoplasm] → ADP [mitochondrion] + Deoxyuridine-5'-Monophosphate [mitochondrion] + H+ [mitochondrion]. Deoxyuridine kinase (ATP:Deoxyuridine), mitochondrial (EC 2.7.1.145, 2.7.1.21), encoded by Tk2.
- Deoxyuridine-5'-Monophosphate [mitochondrion] + H2O [mitochondrion] + 5.92639 prot_Q8VCE6 [cytoplasm] → Deoxyuridine [mitochondrion] + Orthophosphate [mitochondrion]. 5'-nucleotidase (dUMP),mitochondrial (EC 3.1.3.5, 3.1.3.89), encoded by Nt5m.
- ATP [mitochondrion] + Deoxyuridine-5'-Monophosphate [mitochondrion] + 0.268763 prot_Q6GRA7 [cytoplasm] → ADP [mitochondrion] + Deoxyuridine-5'-Diphosphate [mitochondrion]. Uridylate kinase (dUMP), mitochondrial (EC 2.7.4.13, 2.7.4.4, 2.7.4.9), encoded by Dtymk.
- ATP [mitochondrion] + Deoxyuridine-5'-Diphosphate [mitochondrion] + 0.00245364 prot_A0A494B9P5 [cytoplasm] → ADP [mitochondrion] + Deoxyuridine-5'-Triphosphate [mitochondrion]. ATP:dUDP phosphotransferase, mitochondria (EC 2.7.4.6), encoded by Nme4.
- Deoxyuridine-5'-Triphosphate [mitochondrion] + H2O [mitochondrion] + 0.526627 prot_Q9CQ43 [cytoplasm] → Deoxyuridine-5'-Monophosphate [mitochondrion] + H+ [mitochondrion] + Diphosphate [mitochondrion]. DUTP diphosphatase (EC 3.6.1.-, 3.6.1.23, 3.6.1.9), encoded by Dut.
- Deoxyuridine-5'-Triphosphate [mitochondrion] + H2O [mitochondrion] + 0.0135468 prot_Q60I30 [cytoplasm] → Deoxyuridine-5'-Monophosphate [mitochondrion] + H+ [mitochondrion] + Diphosphate [mitochondrion]. DUTP diphosphatase (EC 3.6.1.-, 3.6.1.23, 3.6.1.9), encoded by Itpa.
- ADP [mitochondrion] + Deoxyuridine-5'-Triphosphate [mitochondrion] + 0.00245364 prot_A0A494B9P5 [cytoplasm] → ATP [mitochondrion] + Deoxyuridine-5'-Diphosphate [mitochondrion]. ATP:dUDP phosphotransferase, mitochondria (reversible) (EC 2.7.4.6), encoded by Nme4.
- ATP [mitochondrion] + Deoxyuridine-5'-Diphosphate [mitochondrion] + 42.1379 prot_A0A0G2JDJ4 [cytoplasm] → ADP [mitochondrion] + Deoxyuridine-5'-Triphosphate [mitochondrion]. ATP:dUDP phosphotransferase, mitochondria (EC 2.7.4.6), encoded by Nme6.
- ADP [mitochondrion] + Deoxyuridine-5'-Triphosphate [mitochondrion] + 53.8596 prot_A0A0G2JDJ4 [cytoplasm] → ATP [mitochondrion] + Deoxyuridine-5'-Diphosphate [mitochondrion]. ATP:dUDP phosphotransferase, mitochondria (reversible) (EC 2.7.4.6), encoded by Nme6.
- ADP [mitochondrion] + Deoxyuridine-5'-Diphosphate [mitochondrion] + 6213.19 prot_Q6GRA7 [cytoplasm] → ATP [mitochondrion] + Deoxyuridine-5'-Monophosphate [mitochondrion]. Uridylate kinase (dUMP), mitochondrial (reversible) (EC 2.7.4.13, 2.7.4.4, 2.7.4.9), encoded by Dtymk.
- Deoxyuridine + Orthophosphate + 0.199013 prot_Q9D8C9 → 2-Deoxy-D-Ribose 1-Phosphate + Uracil in the cytoplasm. Deoxyuridine phosphorylase (EC 2.4.2.1, 2.4.2.2, 2.4.2.3, 2.4.2.4), encoded by Pnp2.
- 2-Deoxy-D-Ribose 1-Phosphate + 0.199013 prot_Q9D8C9 + Uracil → Deoxyuridine + Orthophosphate in the cytoplasm. Deoxyuridine phosphorylase (reversible) (EC 2.4.2.1, 2.4.2.2, 2.4.2.3, 2.4.2.4), encoded by Pnp2.
- Deoxyuridine + Orthophosphate + 0.189553 prot_P23492 → 2-Deoxy-D-Ribose 1-Phosphate + Uracil in the cytoplasm. Deoxyuridine phosphorylase (EC 2.4.2.1, 2.4.2.2, 2.4.2.3, 2.4.2.4), encoded by Pnp.
- 2-Deoxy-D-Ribose 1-Phosphate + 0.189553 prot_P23492 + Uracil → Deoxyuridine + Orthophosphate in the cytoplasm. Deoxyuridine phosphorylase (reversible) (EC 2.4.2.1, 2.4.2.2, 2.4.2.3, 2.4.2.4), encoded by Pnp.
- Deoxyuridine + Orthophosphate + 0.0260425 prot_A0A2R8VHC9 → 2-Deoxy-D-Ribose 1-Phosphate + Uracil in the cytoplasm. Deoxyuridine phosphorylase (EC 2.4.2.1, 2.4.2.2, 2.4.2.3, 2.4.2.4), encoded by Upp2.
- 2-Deoxy-D-Ribose 1-Phosphate + 0.0260425 prot_A0A2R8VHC9 + Uracil → Deoxyuridine + Orthophosphate in the cytoplasm. Deoxyuridine phosphorylase (reversible) (EC 2.4.2.1, 2.4.2.2, 2.4.2.3, 2.4.2.4), encoded by Upp2.
- Deoxyuridine-5'-Triphosphate [nucleus] + H2O [nucleus] + 0.526627 prot_Q9CQ43 [cytoplasm] → Deoxyuridine-5'-Monophosphate [nucleus] + H+ [nucleus] + Diphosphate [nucleus]. DUTP diphosphatase, nuclear (EC 3.6.1.-, 3.6.1.23, 3.6.1.9), encoded by Dut.
- ATP + Deoxyinosine-5'-Diphosphate + 0.00250986 prot_Q9CWA5 → ADP + Deoxyinosine-5'-Triphosphate in the cytoplasm. Nucleoside-diphosphate kinase (ATP dIDP) (EC 2.7.4.6), encoded by Nme3.
- ADP + Deoxyinosine-5'-Triphosphate + 0.00250986 prot_Q9CWA5 → ATP + Deoxyinosine-5'-Diphosphate in the cytoplasm. Nucleoside-diphosphate kinase (ATP dIDP) (reversible) (EC 2.7.4.6), encoded by Nme3.
- ATP + Deoxyinosine-5'-Diphosphate + 0.00217906 prot_B0LAA8 + 0.00187743 prot_Q5NC80 → ADP + Deoxyinosine-5'-Triphosphate in the cytoplasm. Nucleoside-diphosphate kinase (ATP dIDP) (EC 2.7.4.6), encoded by Nme2 and Nme1.
- ADP + Deoxyinosine-5'-Triphosphate + 0.00217906 prot_B0LAA8 + 0.00187743 prot_Q5NC80 → ATP + Deoxyinosine-5'-Diphosphate in the cytoplasm. Nucleoside-diphosphate kinase (ATP dIDP) (reversible) (EC 2.7.4.6), encoded by Nme2 and Nme1.
- ATP + Deoxyinosine-5'-Diphosphate + 0.00181082 prot_A0A0G2JDJ4 → ADP + Deoxyinosine-5'-Triphosphate in the cytoplasm. Nucleoside-diphosphate kinase (ATP dIDP) (EC 2.7.4.6), encoded by Nme6.
- ADP + Deoxyinosine-5'-Triphosphate + 0.00181082 prot_A0A0G2JDJ4 → ATP + Deoxyinosine-5'-Diphosphate in the cytoplasm. Nucleoside-diphosphate kinase (ATP dIDP) (reversible) (EC 2.7.4.6), encoded by Nme6.
- ATP + Deoxyinosine-5'-Diphosphate + 0.00568159 prot_Q05BM9 → ADP + Deoxyinosine-5'-Triphosphate in the cytoplasm. Nucleoside-diphosphate kinase (ATP dIDP) (EC 2.7.4.6), encoded by Nme7.
- ADP + Deoxyinosine-5'-Triphosphate + 0.00568159 prot_Q05BM9 → ATP + Deoxyinosine-5'-Diphosphate in the cytoplasm. Nucleoside-diphosphate kinase (ATP dIDP) (reversible) (EC 2.7.4.6), encoded by Nme7.
- Deoxyinosine-5'-Triphosphate + H2O + 0.0135468 prot_Q60I30 → 2-Deoxyinosine 5-Phosphate + H+ + Diphosphate in the cytoplasm. Nucleoside triphosphate pyrophosphorylase (ditp) (EC 3.6.1.-, 3.6.1.66), encoded by Itpa.
- 2-Deoxyinosine 5-Phosphate + H2O + 5.34167 prot_Q9JM14 → Deoxyinosine + Orthophosphate in the cytoplasm. 5'-nucleotidase (dIMP), encoded by Nt5c.
- 2-Deoxyinosine 5-Phosphate + H2O + 0.938426 prot_Q9ERK6 → Deoxyinosine + Orthophosphate in the cytoplasm. 5'-nucleotidase (dIMP), encoded by Phex.
- ATP [nucleus] + Deoxyinosine-5'-Diphosphate [nucleus] + 0.00217906 prot_B0LAA8 [cytoplasm] + 0.00187743 prot_Q5NC80 [cytoplasm] → ADP [nucleus] + Deoxyinosine-5'-Triphosphate [nucleus]. Nucleoside-diphosphate kinase (ATP:dIDP), nuclear (EC 2.7.4.6), encoded by Nme2 and Nme1.
- ADP [nucleus] + Deoxyinosine-5'-Triphosphate [nucleus] + 0.00217906 prot_B0LAA8 [cytoplasm] + 0.00187743 prot_Q5NC80 [cytoplasm] → ATP [nucleus] + Deoxyinosine-5'-Diphosphate [nucleus]. Nucleoside-diphosphate kinase (ATP:dIDP), nuclear (reversible) (EC 2.7.4.6), encoded by Nme2 and Nme1.
- ATP [nucleus] + Deoxyinosine-5'-Diphosphate [nucleus] + 0.00217906 prot_B0LAA8 [cytoplasm] + 0.00187743 prot_Q5NC80 [cytoplasm] → ADP [nucleus] + Deoxyinosine-5'-Triphosphate [nucleus]. Nucleoside-diphosphate kinase (ATP:dIDP), nuclear (EC 2.7.4.6), encoded by Nme1 and Nme2.
- ADP [nucleus] + Deoxyinosine-5'-Triphosphate [nucleus] + 0.00217906 prot_B0LAA8 [cytoplasm] + 0.00187743 prot_Q5NC80 [cytoplasm] → ATP [nucleus] + Deoxyinosine-5'-Diphosphate [nucleus]. Nucleoside-diphosphate kinase (ATP:dIDP), nuclear (reversible) (EC 2.7.4.6), encoded by Nme1 and Nme2.
- ATP [nucleus] + Deoxythymidine-5'-Diphosphate [nucleus] + 0.00217906 prot_B0LAA8 [cytoplasm] + 0.00187743 prot_Q5NC80 [cytoplasm] → ADP [nucleus] + Deoxythymidine-5'-Triphosphate [nucleus]. Nucleoside-diphosphate kinase (ATP:dTDP), nuclear (EC 2.7.4.6), encoded by Nme2 and Nme1.
- ADP [nucleus] + Deoxythymidine-5'-Triphosphate [nucleus] + 0.00217906 prot_B0LAA8 [cytoplasm] + 0.00187743 prot_Q5NC80 [cytoplasm] → ATP [nucleus] + Deoxythymidine-5'-Diphosphate [nucleus]. Nucleoside-diphosphate kinase (ATP:dTDP), nuclear (reversible) (EC 2.7.4.6), encoded by Nme2 and Nme1.
- ATP [nucleus] + Deoxythymidine-5'-Diphosphate [nucleus] + 0.00217906 prot_B0LAA8 [cytoplasm] + 0.00187743 prot_Q5NC80 [cytoplasm] → ADP [nucleus] + Deoxythymidine-5'-Triphosphate [nucleus]. Nucleoside-diphosphate kinase (ATP:dTDP), nuclear (EC 2.7.4.6), encoded by Nme1 and Nme2.
- ADP [nucleus] + Deoxythymidine-5'-Triphosphate [nucleus] + 0.00217906 prot_B0LAA8 [cytoplasm] + 0.00187743 prot_Q5NC80 [cytoplasm] → ATP [nucleus] + Deoxythymidine-5'-Diphosphate [nucleus]. Nucleoside-diphosphate kinase (ATP:dTDP), nuclear (reversible) (EC 2.7.4.6), encoded by Nme1 and Nme2.
- ATP [nucleus] + Deoxyuridine-5'-Diphosphate [nucleus] + 0.00217906 prot_B0LAA8 [cytoplasm] + 0.00187743 prot_Q5NC80 [cytoplasm] → ADP [nucleus] + Deoxyuridine-5'-Triphosphate [nucleus]. Nucleoside-diphosphate kinase (ATP:dUDP), nuclear (EC 2.7.4.6), encoded by Nme2 and Nme1.
- ADP [nucleus] + Deoxyuridine-5'-Triphosphate [nucleus] + 0.00217906 prot_B0LAA8 [cytoplasm] + 0.00187743 prot_Q5NC80 [cytoplasm] → ATP [nucleus] + Deoxyuridine-5'-Diphosphate [nucleus]. Nucleoside-diphosphate kinase (ATP:dUDP), nuclear (reversible) (EC 2.7.4.6), encoded by Nme2 and Nme1.
- ATP [nucleus] + Deoxyuridine-5'-Diphosphate [nucleus] + 0.00217906 prot_B0LAA8 [cytoplasm] + 0.00187743 prot_Q5NC80 [cytoplasm] → ADP [nucleus] + Deoxyuridine-5'-Triphosphate [nucleus]. Nucleoside-diphosphate kinase (ATP:dUDP), nuclear (EC 2.7.4.6), encoded by Nme1 and Nme2.
- ADP [nucleus] + Deoxyuridine-5'-Triphosphate [nucleus] + 0.00217906 prot_B0LAA8 [cytoplasm] + 0.00187743 prot_Q5NC80 [cytoplasm] → ATP [nucleus] + Deoxyuridine-5'-Diphosphate [nucleus]. Nucleoside-diphosphate kinase (ATP:dUDP), nuclear (reversible) (EC 2.7.4.6), encoded by Nme1 and Nme2.
- ATP + Inosine-5'-Diphosphate + 0.00250986 prot_Q9CWA5 → ADP + Iinosine-5'-Triphosphate in the cytoplasm. Nucleoside diphosphate kinase  ATPIDP (EC 2.7.4.6), encoded by Nme3.
- ADP + Iinosine-5'-Triphosphate + 0.00250986 prot_Q9CWA5 → ATP + Inosine-5'-Diphosphate in the cytoplasm. Nucleoside diphosphate kinase  ATPIDP (reversible) (EC 2.7.4.6), encoded by Nme3.
- ATP + Inosine-5'-Diphosphate + 0.00217906 prot_B0LAA8 + 0.00187743 prot_Q5NC80 → ADP + Iinosine-5'-Triphosphate in the cytoplasm. Nucleoside diphosphate kinase  ATPIDP (EC 2.7.4.6), encoded by Nme2 and Nme1.
- ADP + Iinosine-5'-Triphosphate + 0.00217906 prot_B0LAA8 + 0.00187743 prot_Q5NC80 → ATP + Inosine-5'-Diphosphate in the cytoplasm. Nucleoside diphosphate kinase  ATPIDP (reversible) (EC 2.7.4.6), encoded by Nme2 and Nme1.
- ATP + Inosine-5'-Diphosphate + 22.0664 prot_A0A0G2JDJ4 → ADP + Iinosine-5'-Triphosphate in the cytoplasm. Nucleoside diphosphate kinase  ATPIDP (EC 2.7.4.6), encoded by Nme6.
- ADP + Iinosine-5'-Triphosphate + 0.00181082 prot_A0A0G2JDJ4 → ATP + Inosine-5'-Diphosphate in the cytoplasm. Nucleoside diphosphate kinase  ATPIDP (reversible) (EC 2.7.4.6), encoded by Nme6.
- ATP + Inosine-5'-Diphosphate + 4.93835 prot_Q05BM9 → ADP + Iinosine-5'-Triphosphate in the cytoplasm. Nucleoside diphosphate kinase  ATPIDP (EC 2.7.4.6), encoded by Nme7.
- ADP + Iinosine-5'-Triphosphate + 0.00568159 prot_Q05BM9 → ATP + Inosine-5'-Diphosphate in the cytoplasm. Nucleoside diphosphate kinase  ATPIDP (reversible) (EC 2.7.4.6), encoded by Nme7.
- H2O + Iinosine-5'-Triphosphate + 0.0135468 prot_Q60I30 → H+ + Inosine-5'-Monophosphate + Diphosphate in the cytoplasm. Nucleoside triphosphate pyrophosphorylase (itp) (EC 3.6.1.-, 3.6.1.8, 3.6.1.9), encoded by Itpa.
- ATP [nucleus] + Inosine-5'-Diphosphate [nucleus] + 0.00217906 prot_B0LAA8 [cytoplasm] + 0.00187743 prot_Q5NC80 [cytoplasm] → ADP [nucleus] + Iinosine-5'-Triphosphate [nucleus]. Nucleoside-diphosphate kinase (ATP:IDP), nuclear (EC 2.7.4.6), encoded by Nme2 and Nme1.
- ADP [nucleus] + Iinosine-5'-Triphosphate [nucleus] + 0.00217906 prot_B0LAA8 [cytoplasm] + 0.00187743 prot_Q5NC80 [cytoplasm] → ATP [nucleus] + Inosine-5'-Diphosphate [nucleus]. Nucleoside-diphosphate kinase (ATP:IDP), nuclear (reversible) (EC 2.7.4.6), encoded by Nme2 and Nme1.
- ATP [nucleus] + Inosine-5'-Diphosphate [nucleus] + 0.00217906 prot_B0LAA8 [cytoplasm] + 0.00187743 prot_Q5NC80 [cytoplasm] → ADP [nucleus] + Iinosine-5'-Triphosphate [nucleus]. Nucleoside-diphosphate kinase (ATP:IDP), nuclear (EC 2.7.4.6), encoded by Nme1 and Nme2.
- ADP [nucleus] + Iinosine-5'-Triphosphate [nucleus] + 0.00217906 prot_B0LAA8 [cytoplasm] + 0.00187743 prot_Q5NC80 [cytoplasm] → ATP [nucleus] + Inosine-5'-Diphosphate [nucleus]. Nucleoside-diphosphate kinase (ATP:IDP), nuclear (reversible) (EC 2.7.4.6), encoded by Nme1 and Nme2.
- Deoxythymidine-5'-Phosphate [mitochondrion] + H2O [mitochondrion] + 5.92639 prot_Q8VCE6 [cytoplasm] → Orthophosphate [mitochondrion] + Thymidine [mitochondrion]. 5'-nucleotidase (dTMP), mitochondrial (EC 3.1.3.35, 3.1.3.5, 3.1.3.89), encoded by Nt5m.
- ATP [mitochondrion] + 0.0424108 prot_A0A1D5RLH9 [cytoplasm] + Thymidine [mitochondrion] → ADP [mitochondrion] + Deoxythymidine-5'-Phosphate [mitochondrion] + H+ [mitochondrion]. Thymidine kinase (ATP:thymidine) (EC 2.7.1.145, 2.7.1.21), encoded by Tk2.

Subsystem: Nucleotide interconversion